One subsystem of KBase model GCF_000739475.1, a genome-scale metabolic model of Borreliella valaisiana Tom4006: 3 reactions.
The model file names no subsystems; reactions are grouped by the subsystem or pathway that their identifiers have in BiGG, VMH, KEGG or MetaCyc, so a group may be only a fragment of its pathway.

- Pyruvate + H+ + Glyceraldehyde3-phosphate → CO2 + 1-deoxy-D-xylulose5-phosphate in the cytosol. 1-Deoxy-D-xylulose-5-phosphate pyruvate-lyase (carboxylating) (EC 2.2.1.7), no gene assigned.
- 4-Methyl-5--2-phosphoethyl-thiazole + 4-Amino-2-methyl-5-diphosphomethylpyrimidine → PPi + Thiamine phosphate in the cytosol. 2-methyl-4-amino-5-hydroxymethylpyrimidine-diphosphate:4-methyl-5-(2-phosphoethyl)-thiazole 2-methyl-4-aminopyridine-5-methenyltransferase (EC 2.5.1.3), no gene assigned.
- Phosphate + 2 H+ + Thiamine phosphate → H2O + TPP in the cytosol. Thiamin diphosphate phosphohydrolase (EC 3.6.1.15), no gene assigned.

Subsystem: Thiamine metabolism